A KEGG organism pathway
Organism: Lacticaseibacillus paracasei ATCC 334 (Prokaryotes > Bacteria > Bacilli > Lacticaseibacillus)
Projected from a reference pathway through KEGG orthologs, so not all of it need apply to this organism.
Only part of this genome's gene assignments is listed here.

Reaction sequence 1
1. D-Galactose <=> alpha-D-Galactose (R10619, EC 5.1.3.3). Catalysed by aldose 1-epimerase: LSEI_0668.
2. alpha-D-Galactose => alpha-D-Galactose 1-phosphate. ATP + alpha-D-Galactose <=> ADP + alpha-D-Galactose 1-phosphate (R01092, EC 2.7.1.6). Catalysed by galactokinase: LSEI_0664.
3. alpha-D-Galactose 1-phosphate + UDP-glucose <=> UDP-alpha-D-galactose + D-Glucose 1-phosphate. UDP-glucose + alpha-D-Galactose 1-phosphate <=> D-Glucose 1-phosphate + UDP-alpha-D-galactose (R00955, EC 2.7.7.12). Catalysed by UDPglucose--hexose-1-phosphate uridylyltransferase: LSEI_0666.
4. UDP-alpha-D-galactose <=> UDP-glucose. UDP-glucose <=> UDP-alpha-D-galactose (R00291, EC 5.1.3.2). Catalysed by UDP-glucose 4-epimerase: LSEI_0665, LSEI_2018.

Further reactions
- D-Tagatose 6-phosphate <=> D-Tagatose 1,6-bisphosphate. D-Tagatose 6-phosphate + ATP <=> D-Tagatose 1,6-bisphosphate + ADP (R03236, EC 2.7.1.11, 2.7.1.144). Catalysed by 6-phosphofructokinase 1: LSEI_1364; tagatose 6-phosphate kinase: LSEI_0677.
- D-Tagatose 1,6-bisphosphate <=> Glycerone phosphate + D-Glyceraldehyde 3-phosphate (R01069, EC 4.1.2.40). Catalysed by tagatose 1,6-diphosphate aldolase: LSEI_0678, LSEI_2597.
- D-Tagatose 6-phosphate <=> D-Tagatose 1,6-bisphosphate. CTP + D-Tagatose 6-phosphate <=> CDP + D-Tagatose 1,6-bisphosphate (R03237, EC 2.7.1.11). Catalysed by 6-phosphofructokinase 1: LSEI_1364.
- D-Tagatose 6-phosphate <=> D-Tagatose 1,6-bisphosphate. UTP + D-Tagatose 6-phosphate <=> UDP + D-Tagatose 1,6-bisphosphate (R03238, EC 2.7.1.11). Catalysed by 6-phosphofructokinase 1: LSEI_1364.
- D-Tagatose 6-phosphate <=> D-Tagatose 1,6-bisphosphate. ITP + D-Tagatose 6-phosphate <=> IDP + D-Tagatose 1,6-bisphosphate (R03239, EC 2.7.1.11). Catalysed by 6-phosphofructokinase 1: LSEI_1364.
- Galactitol => Galactitol 1-phosphate. Galactitol + Protein N(pi)-phospho-L-histidine <=> Galactitol 1-phosphate + Protein histidine (R05570, EC 2.7.1.200). Catalysed by galactitol PTS system EIIB component: LSEI_2705; galactitol PTS system EIIC component: LSEI_2706.
- Lactose => alpha-D-Glucose + D-Galactose. Lactose + H2O <=> alpha-D-Glucose + D-Galactose (R01678, EC 3.2.1.23). Catalysed by evolved beta-galactosidase subunit alpha: LSEI_0384.
- alpha-D-Glucose <=> alpha-D-Glucose 6-phosphate. ATP + alpha-D-Glucose <=> ADP + alpha-D-Glucose 6-phosphate (R01786, EC 2.7.1.2). Catalysed by glucokinase: LSEI_1659.
- Lactose => Lactose 6'-phosphate. Protein N(pi)-phospho-L-histidine + Lactose <=> Protein histidine + Lactose 6'-phosphate (R04393, EC 2.7.1.207). Catalysed by lactose PTS system EIICB component: LSEI_A05.
- Lactose 6'-phosphate => D-Galactose 6-phosphate. Lactose 6'-phosphate + H2O <=> beta-D-Glucose + D-Galactose 6-phosphate (R03256, EC 3.2.1.85). Catalysed by 6-phospho-beta-galactosidase: LSEI_A04.
- Sucrose => D-Glucose + D-Fructose. Sucrose + H2O <=> D-Fructose + D-Glucose (R00801, EC 3.2.1.10, 3.2.1.20, 3.2.1.26). Catalysed by oligo-1,6-glucosidase: LSEI_0406; alpha-glucosidase: LSEI_0980; beta-fructofuranosidase: LSEI_2104.
- Raffinose => Melibiose. Raffinose + H2O <=> Melibiose + D-Fructose (R02410, EC 3.2.1.26). Catalysed by beta-fructofuranosidase: LSEI_2104.
- Stachyose => D-Gal alpha 1->6D-Gal alpha 1->6D-Glucose. Stachyose + H2O <=> D-Gal alpha 1->6D-Gal alpha 1->6D-Glucose + D-Fructose (R03635, EC 3.2.1.26). Catalysed by beta-fructofuranosidase: LSEI_2104.
- D-Glucose 1-phosphate <=> UDP-glucose. UTP + D-Glucose 1-phosphate <=> Diphosphate + UDP-glucose (R00289, EC 2.7.7.9). Catalysed by UTP--glucose-1-phosphate uridylyltransferase: LSEI_1093.
- D-Glucose 1-phosphate <=> alpha-D-Glucose 6-phosphate (R00959, EC 5.4.2.2). Catalysed by phosphoglucomutase: LSEI_0949.
- N-Acetyl-D-galactosamine => N-Acetyl-D-galactosamine 6-phosphate. N-Acetyl-D-galactosamine + Protein N(pi)-phospho-L-histidine <=> N-Acetyl-D-galactosamine 6-phosphate + Protein histidine (R08366, EC 2.7.1.-). Catalysed by N-acetylgalactosamine PTS system EIIA component: LSEI_0559; N-acetylgalactosamine PTS system EIIB component: LSEI_2667; N-acetylgalactosamine PTS system EIIC component: LSEI_2666; N-acetylgalactosamine PTS system EIID component: LSEI_2665.
- D-Galactosamine => D-Galactosamine 6-phosphate. D-Galactosamine + Protein N(pi)-phospho-L-histidine <=> D-Galactosamine 6-phosphate + Protein histidine (R08367, EC 2.7.1.-). Catalysed by N-acetylgalactosamine PTS system EIIA component: LSEI_0559.

This pathway is Galactose metabolism - Lacticaseibacillus paracasei ATCC 334.
KEGG pathway lca00052
Class: Metabolism > Carbohydrate metabolism

Modules complete in this genome
- Galactose degradation, Leloir pathway, galactose => alpha-D-glucose-1P (M00632)
- UDP-Gal biosynthesis, Gal => UDP-Gal (M00554)
